Fructose and mannose metabolism - Cutibacterium acnes KPA171202
KEGG pathway pac00051
Organism: Cutibacterium acnes KPA171202 (Prokaryotes > Bacteria > Actinomycetota > Cutibacterium)
Projected from a reference pathway through KEGG orthologs, so not all of it need apply to this organism.
Class: Metabolism > Carbohydrate metabolism

[GDP-Man biosynthesis, Fru-6P => GDP-Man (module M01000, complete in this genome)]
1. D-Fructose 6-phosphate <=> D-Mannose 6-phosphate. D-Mannose 6-phosphate <=> D-Fructose 6-phosphate (R00772, EC 5.3.1.8). Catalysed by mannose-6-phosphate isomerase: PPA0451, PPA0008.
2. D-Mannose 6-phosphate <=> D-Mannose 1-phosphate (R01818, EC 5.4.2.8). Catalysed by phosphomannomutase: PPA1723.
3. D-Mannose 1-phosphate => GDP-mannose. GTP + D-Mannose 1-phosphate <=> Diphosphate + GDP-mannose (R00885, EC 2.7.7.13). Catalysed by mannose-1-phosphate guanylyltransferase: PPA1696.

[Further reactions]
  D-Fructose 6-phosphate => D-Fructose 1,6-bisphosphate. ATP + D-Fructose 6-phosphate <=> ADP + D-Fructose 1,6-bisphosphate (R00756, EC 2.7.1.11). Catalysed by 6-phosphofructokinase 1: PPA2267; 6-phosphofructokinase 2: PPA0143; ATP-dependent phosphofructokinase / diphosphate-dependent phosphofructokinase: PPA0090.
  D-Fructose 6-phosphate <=> D-Fructose 1,6-bisphosphate. Diphosphate + D-Fructose 6-phosphate <=> Orthophosphate + D-Fructose 1,6-bisphosphate (R00764, EC 2.7.1.90). Catalysed by diphosphate-dependent phosphofructokinase: PPA1090; ATP-dependent phosphofructokinase / diphosphate-dependent phosphofructokinase: PPA0090.
  D-Fructose 1,6-bisphosphate <=> D-Glyceraldehyde 3-phosphate. D-Fructose 1,6-bisphosphate <=> Glycerone phosphate + D-Glyceraldehyde 3-phosphate (R01068, EC 4.1.2.13). Catalysed by fructose-bisphosphate aldolase, class I: PPA2024; fructose-bisphosphate aldolase, class II: PPA2011.
  D-Glyceraldehyde 3-phosphate <=> Glycerone phosphate (R01015, EC 5.3.1.1). Catalysed by triosephosphate isomerase (TIM): PPA0818.
  D-Fructose 1-phosphate <=> Glycerone phosphate + D-Glyceraldehyde (R02568, EC 4.1.2.13). Catalysed by fructose-bisphosphate aldolase, class I: PPA2024; fructose-bisphosphate aldolase, class II: PPA2011.
  D-Fructose => D-Fructose 1-phosphate. Protein N(pi)-phospho-L-histidine + D-Fructose <=> Protein histidine + D-Fructose 1-phosphate (R03232, EC 2.7.1.202). Catalysed by fructose PTS system EIIA component: PPA2232; fructose PTS system EIIBC or EIIC component: PPA0142.
  D-Sorbitol <=> D-Fructose. D-Sorbitol + NAD+ <=> D-Fructose + NADH + H+ (R00875, EC 1.1.1.14). Catalysed by L-iditol 2-dehydrogenase: PPA0918, PPA0621.
  D-Sorbitol => Sorbitol 6-phosphate. Protein N(pi)-phospho-L-histidine + D-Sorbitol <=> Protein histidine + Sorbitol 6-phosphate (R05820, EC 2.7.1.198). Catalysed by glucitol/sorbitol PTS system EIIA component: PPA1486, PPA0355; glucitol/sorbitol PTS system EIIB component: PPA1485; glucitol/sorbitol PTS system EIIC component: PPA1484.
  L-Fucose <=> L-Fuculose (R03163, EC 5.3.1.25, 5.3.1.3). Catalysed by L-fucose/D-arabinose isomerase: PPA0609.
  D-Allose 6-phosphate <=> D-Allulose 6-phosphate (R09030, EC 5.3.1.6). Catalysed by ribose 5-phosphate isomerase B: PPA1624, PPA2324.
  D-Mannitol 1-phosphate <=> Mannitol. D-Mannitol 1-phosphate + H2O <=> Mannitol + Orthophosphate (R02167, EC 3.1.3.22). Catalysed by mannitol-1-/sugar-/sorbitol-6-phosphatase: PPA0030.
  Mannitol => D-Mannitol 1-phosphate. Protein N(pi)-phospho-L-histidine + Mannitol <=> Protein histidine + D-Mannitol 1-phosphate (R02704, EC 2.7.1.197). Catalysed by mannitol PTS system EIICBA or EIICB component: PPA0919.

[Modules complete in this genome]
  GDP-Man biosynthesis, Fru-6P => GDP-Man (M01000)
